Lactobacillus kunkeei strain LAan (Tjmoutinho/Lactobacillus): Transport
Organism: Apilactobacillus kunkeei
78 reactions and 39 genes.
The model file names no subsystems; reactions are grouped by the subsystem or pathway that their identifiers have in BiGG, VMH, KEGG or MetaCyc, so a group may be only a fragment of its pathway.

- H2O [cytosol] + ATP [cytosol] + L-methionine R-oxide [extracellular] => ADP [cytosol] + Phosphate [cytosol] + H+ [cytosol] + L-methionine R-oxide [cytosol]. L-methionine R-oxide transport via ABC system, encoded by (148814_._10_._peg_._1137 or 148814_._10_._peg_._524) and (148814_._10_._peg_._1139 or 148814_._10_._peg_._525).
- H2O [cytosol] + ATP [cytosol] + Pb [cytosol] => ADP [cytosol] + Phosphate [cytosol] + H+ [cytosol] + Pb [extracellular]. Lead (Pb+2) ABC transporter, encoded by 148814_._10_._peg_._943.
- Glycine [extracellular] + H+ [extracellular] <=> Glycine [cytosol] + H+ [cytosol]. glycine transport in/out via proton symport (EC 2.A.3.1.-), encoded by 148814_._10_._peg_._1366 or 148814_._10_._peg_._589.
- H2O [cytosol] + ATP [cytosol] + L-alanylglycine [extracellular] => ADP [cytosol] + Phosphate [cytosol] + H+ [cytosol] + L-alanylglycine [cytosol]. oligopeptide-transporting ATPase (EC 3.6.3.23, 3.A.1.5.-), encoded by 148814_._10_._peg_._1074 or 148814_._10_._peg_._1076 or 148814_._10_._peg_._1075 or (148814_._10_._peg_._1078 or 148814_._10_._peg_._1219 or 148814_._10_._peg_._1257 or 148814_._10_._peg_._1258).
- H2O [cytosol] + ATP [cytosol] + ala-L-Thr-L [extracellular] => ADP [cytosol] + Phosphate [cytosol] + H+ [cytosol] + ala-L-Thr-L [cytosol]. Dipeptide transport via ABC system (ala-thr) (EC 3.A.1.5.-), encoded by 148814_._10_._peg_._1074 or 148814_._10_._peg_._1076 or 148814_._10_._peg_._1075 or (148814_._10_._peg_._1078 or 148814_._10_._peg_._1219 or 148814_._10_._peg_._1257 or 148814_._10_._peg_._1258).
- H2O [cytosol] + ATP [cytosol] + ala-L-glu-L [extracellular] => ADP [cytosol] + Phosphate [cytosol] + H+ [cytosol] + ala-L-glu-L [cytosol]. Dipeptide transport via ABC system (ala-glu) (EC 3.A.1.5.-), encoded by 148814_._10_._peg_._1074 or 148814_._10_._peg_._1076 or 148814_._10_._peg_._1075 or (148814_._10_._peg_._1078 or 148814_._10_._peg_._1219 or 148814_._10_._peg_._1257 or 148814_._10_._peg_._1258).
- H2O [cytosol] + ATP [cytosol] + Cd2+ [cytosol] => ADP [cytosol] + Phosphate [cytosol] + H+ [cytosol] + Cd2+ [extracellular]. Cadmium-translocating P-type ATPase (EC 3.6.3.3, 3.6.3.46, 3.A.3.-.-), encoded by 148814_._10_._peg_._943.
- H2O [cytosol] => H2O [extracellular]. H2Ot5, no gene assigned.
- L-Glutamate [extracellular] + Na+ [extracellular] <=> L-Glutamate [cytosol] + Na+ [cytosol]. Na+/glutamate symport, encoded by 148814_._10_._peg_._97.
- H2O [cytosol] + ATP [cytosol] + Cys-Gly [extracellular] => ADP [cytosol] + Phosphate [cytosol] + H+ [cytosol] + Cys-Gly [cytosol]. oligopeptide-transporting ATPase (EC 3.6.3.23, 3.A.1.5.-), encoded by 148814_._10_._peg_._1074 or 148814_._10_._peg_._1076 or 148814_._10_._peg_._1075 or (148814_._10_._peg_._1078 or 148814_._10_._peg_._1219 or 148814_._10_._peg_._1257 or 148814_._10_._peg_._1258).
- H+ [extracellular] + GLCN [extracellular] <=> H+ [cytosol] + GLCN [cytosol]. D-gluconate transport via proton symport, reversible, encoded by 148814_._10_._peg_._975.
- NH3 [extracellular] <=> NH3 [cytosol]. Ammonia transport via diffusion, encoded by 148814_._10_._peg_._206.
- L-Arginine [extracellular] + Ornithine [cytosol] <=> L-Arginine [cytosol] + Ornithine [extracellular]. arginine/ornithine antiporter, encoded by 148814_._10_._peg_._902.
- H2O [cytosol] + ATP [cytosol] + Gly-Met [extracellular] => ADP [cytosol] + Phosphate [cytosol] + H+ [cytosol] + Gly-Met [cytosol]. oligopeptide-transporting ATPase (EC 3.6.3.23, 3.A.1.5.-), encoded by 148814_._10_._peg_._1074 or 148814_._10_._peg_._1076 or 148814_._10_._peg_._1075 or (148814_._10_._peg_._1078 or 148814_._10_._peg_._1219 or 148814_._10_._peg_._1257 or 148814_._10_._peg_._1258).
- H2O [cytosol] + ATP [cytosol] + Phosphate [extracellular] <=> ADP [cytosol] + 2 Phosphate [cytosol] + H+ [cytosol]. phosphate-transporting ATPase (EC 3.6.3.27, 3.A.1.7.-, 7.3.2.1), encoded by (148814_._10_._peg_._979 or 148814_._10_._peg_._980) and (148814_._10_._peg_._983 or 148814_._10_._peg_._984) and 148814_._10_._peg_._981 and 148814_._10_._peg_._982.
- H2O [cytosol] + ATP [cytosol] + L-Methionine [extracellular] => ADP [cytosol] + Phosphate [cytosol] + L-Methionine [cytosol] + H+ [cytosol]. nonpolar-amino-acid-transporting ATPase (EC 3.6.3.22), encoded by (148814_._10_._peg_._1137 or 148814_._10_._peg_._524) and (148814_._10_._peg_._1139 or 148814_._10_._peg_._525).
- H2O [cytosol] + ATP [cytosol] + ala-L-asp-L [extracellular] => ADP [cytosol] + Phosphate [cytosol] + H+ [cytosol] + ala-L-asp-L [cytosol]. oligopeptide-transporting ATPase (EC 3.6.3.23, 3.A.1.5.-), encoded by 148814_._10_._peg_._1074 or 148814_._10_._peg_._1076 or 148814_._10_._peg_._1075 or (148814_._10_._peg_._1078 or 148814_._10_._peg_._1219 or 148814_._10_._peg_._1257 or 148814_._10_._peg_._1258).
- H2O [cytosol] + ATP [cytosol] + Gly-Phe [extracellular] => ADP [cytosol] + Phosphate [cytosol] + H+ [cytosol] + Gly-Phe [cytosol]. Gly-Phe ABC transporters (EC 3.A.1.5.-), encoded by 148814_._10_._peg_._1074 or 148814_._10_._peg_._1076 or 148814_._10_._peg_._1075 or (148814_._10_._peg_._1078 or 148814_._10_._peg_._1219 or 148814_._10_._peg_._1257 or 148814_._10_._peg_._1258).
- H+ [extracellular] + D-Serine [extracellular] <=> H+ [cytosol] + D-Serine [cytosol]. D-serine transport via proton symport (EC 2.A.3.1.-), encoded by 148814_._10_._peg_._1366 or 148814_._10_._peg_._589.
- L-Serine [extracellular] + H+ [extracellular] <=> L-Serine [cytosol] + H+ [cytosol]. SERt2 (EC 2.A.42.-.-), encoded by 148814_._10_._peg_._1366 or 148814_._10_._peg_._589.
- H2O [cytosol] + ATP [cytosol] + D-Methionine [extracellular] => ADP [cytosol] + Phosphate [cytosol] + H+ [cytosol] + D-Methionine [cytosol]. D-methionine transport via ABC system (EC 7.4.2.j), encoded by (148814_._10_._peg_._1137 or 148814_._10_._peg_._524) and (148814_._10_._peg_._1139 or 148814_._10_._peg_._525).
- H2O [cytosol] + ATP [cytosol] + Butyro-betaine [extracellular] => ADP [cytosol] + Phosphate [cytosol] + H+ [cytosol] + Butyro-betaine [cytosol]. Butyro-betaine ABC transport, encoded by 148814_._10_._peg_._1144 and 148814_._10_._peg_._1145 and 148814_._10_._peg_._1146.
- H2O [cytosol] + ATP [cytosol] + Gly-Cys [extracellular] => ADP [cytosol] + Phosphate [cytosol] + H+ [cytosol] + Gly-Cys [cytosol]. Gly-Cys ABC transporters (EC 3.A.1.5.-), encoded by 148814_._10_._peg_._1074 or 148814_._10_._peg_._1076 or 148814_._10_._peg_._1075 or (148814_._10_._peg_._1078 or 148814_._10_._peg_._1219 or 148814_._10_._peg_._1257 or 148814_._10_._peg_._1258).
- H+ [extracellular] + XAN [extracellular] <=> H+ [cytosol] + XAN [cytosol]. Xanthine ion-coupled transport (EC 2.A.40.-.-), encoded by 148814_._10_._peg_._1110.
- H2O [cytosol] + ATP [cytosol] + Gly-Gln [extracellular] => ADP [cytosol] + Phosphate [cytosol] + H+ [cytosol] + Gly-Gln [cytosol]. oligopeptide-transporting ATPase (EC 3.6.3.23, 3.A.1.5.-), encoded by 148814_._10_._peg_._1074 or 148814_._10_._peg_._1076 or 148814_._10_._peg_._1075 or (148814_._10_._peg_._1078 or 148814_._10_._peg_._1219 or 148814_._10_._peg_._1257 or 148814_._10_._peg_._1258).
- H+ [extracellular] + D-Alanine [extracellular] <=> H+ [cytosol] + D-Alanine [cytosol]. D-alanine transport via proton symport (EC 2.A.3.1.-), encoded by (148814_._10_._peg_._1366 or 148814_._10_._peg_._589) or (148814_._10_._peg_._1366 or 148814_._10_._peg_._589).
- H2O [cytosol] + ATP [cytosol] + Mg [extracellular] => ADP [cytosol] + Phosphate [cytosol] + H+ [cytosol] + Mg [cytosol]. Mg2+-importing ATPase (EC 3.6.3.2, 7.2.2.m), no gene assigned.
- L-Lysine [extracellular] + H+ [extracellular] <=> L-Lysine [cytosol] + H+ [cytosol]. L-lysine reversible transport via proton symport, encoded by 148814_._10_._peg_._1048.
- H2O [cytosol] + ATP [cytosol] + BET [extracellular] => ADP [cytosol] + Phosphate [cytosol] + H+ [cytosol] + BET [cytosol]. Glycine betaine transport via ABC system (EC 3.A.1.12.-), encoded by (148814_._10_._peg_._1144 and 148814_._10_._peg_._1145 and 148814_._10_._peg_._1146) or 148814_._10_._peg_._1144.
- H2O [cytosol] + ATP [cytosol] + Gly-Tyr [extracellular] => ADP [cytosol] + Phosphate [cytosol] + H+ [cytosol] + Gly-Tyr [cytosol]. Gly-Try ABC transporters (EC 3.A.1.5.-), encoded by 148814_._10_._peg_._1074 or 148814_._10_._peg_._1076 or 148814_._10_._peg_._1075 or (148814_._10_._peg_._1078 or 148814_._10_._peg_._1219 or 148814_._10_._peg_._1257 or 148814_._10_._peg_._1258).
- H2O [cytosol] + ATP [cytosol] + fe3 [extracellular] => ADP [cytosol] + Phosphate [cytosol] + H+ [cytosol] + fe3 [cytosol]. ATP phosphohydrolase (ferric-ion-transporting) (EC 3.6.3.30, 7.2.2.e), no gene assigned.
- H+ [cytosol] + Na+ [extracellular] <=> H+ [extracellular] + Na+ [cytosol]. Proton sodium antiport, encoded by 148814_._10_._peg_._54 or 148814_._10_._peg_._432 or 148814_._10_._peg_._432.
- Mn2+ [extracellular] + H+ [extracellular] => Mn2+ [cytosol] + H+ [cytosol]. manganese transport in via proton symport (EC 2.A.55.-.-), encoded by 148814_._10_._peg_._1233 or 148814_._10_._peg_._66.
- H2O [cytosol] + ATP [cytosol] + ARSENOBETAINE [extracellular] => ADP [cytosol] + Phosphate [cytosol] + H+ [cytosol] + ARSENOBETAINE [cytosol]. arsenobetaine transport in via ABC system, encoded by 148814_._10_._peg_._1144 and 148814_._10_._peg_._1145 and 148814_._10_._peg_._1146.
- H2O [cytosol] + ATP [cytosol] + L-Methionine S-oxide [extracellular] => ADP [cytosol] + Phosphate [cytosol] + H+ [cytosol] + L-Methionine S-oxide [cytosol]. L-methionine S-oxide transport via ABC system, encoded by (148814_._10_._peg_._1137 or 148814_._10_._peg_._524) and (148814_._10_._peg_._1139 or 148814_._10_._peg_._525).
- H2O [cytosol] + ATP [cytosol] + Hg2+ [cytosol] => ADP [cytosol] + Phosphate [cytosol] + H+ [cytosol] + Hg2+ [extracellular]. Mercury (Hg+2) ABC transporter, encoded by 148814_._10_._peg_._943.
- H2O [cytosol] + ATP [cytosol] + Ala-Leu [extracellular] => ADP [cytosol] + Phosphate [cytosol] + H+ [cytosol] + Ala-Leu [cytosol]. oligopeptide-transporting ATPase (EC 3.6.3.23, 3.A.1.5.-), encoded by 148814_._10_._peg_._1074 or 148814_._10_._peg_._1076 or 148814_._10_._peg_._1075 or (148814_._10_._peg_._1078 or 148814_._10_._peg_._1219 or 148814_._10_._peg_._1257 or 148814_._10_._peg_._1258).
- H2O [cytosol] + ATP [cytosol] + gly-asp-L [extracellular] => ADP [cytosol] + Phosphate [cytosol] + H+ [cytosol] + gly-asp-L [cytosol]. oligopeptide-transporting ATPase (EC 3.6.3.23), encoded by 148814_._10_._peg_._1074 or 148814_._10_._peg_._1076 or 148814_._10_._peg_._1075 or (148814_._10_._peg_._1078 or 148814_._10_._peg_._1219 or 148814_._10_._peg_._1257 or 148814_._10_._peg_._1258).
- H2O [cytosol] + ATP [cytosol] + D-Ribose [extracellular] => ADP [cytosol] + Phosphate [cytosol] + H+ [cytosol] + D-Ribose [cytosol]. monosaccharide-transporting ATPase (EC 3.6.3.17), encoded by 148814_._10_._peg_._976.
- H+ [extracellular] + HYXN [extracellular] <=> H+ [cytosol] + HYXN [cytosol]. Hypoxanthine ion-coupled transport, encoded by 148814_._10_._peg_._1371.
- H2O [cytosol] + ATP [cytosol] + crotonobetaine [extracellular] => ADP [cytosol] + Phosphate [cytosol] + H+ [cytosol] + crotonobetaine [cytosol]. Crotono-betaine ABC transport, encoded by 148814_._10_._peg_._1144 and 148814_._10_._peg_._1145 and 148814_._10_._peg_._1146.
- H2O [cytosol] + ATP [cytosol] + gly-pro-L [extracellular] => ADP [cytosol] + Phosphate [cytosol] + H+ [cytosol] + gly-pro-L [cytosol]. Dipeptide transport via ABC system (gly-pro-L) (EC 3.A.1.5.-), encoded by 148814_._10_._peg_._1074 or 148814_._10_._peg_._1076 or 148814_._10_._peg_._1075 or (148814_._10_._peg_._1078 or 148814_._10_._peg_._1219 or 148814_._10_._peg_._1257 or 148814_._10_._peg_._1258).
- H2O [cytosol] + ATP [cytosol] + Gly-Leu [extracellular] => ADP [cytosol] + Phosphate [cytosol] + H+ [cytosol] + Gly-Leu [cytosol]. Gly-Leu ABC transporters (EC 3.A.1.5.-), encoded by 148814_._10_._peg_._1074 or 148814_._10_._peg_._1076 or 148814_._10_._peg_._1075 or (148814_._10_._peg_._1078 or 148814_._10_._peg_._1219 or 148814_._10_._peg_._1257 or 148814_._10_._peg_._1258).
- H2O [cytosol] + ATP [cytosol] + BIOT [extracellular] => ADP [cytosol] + Phosphate [cytosol] + H+ [cytosol] + BIOT [cytosol]. Biotin ABC transporter, encoded by 148814_._10_._peg_._183.
- O2 [extracellular] <=> O2 [cytosol]. O2 transport via diffusion, no gene assigned.
- H2O [cytosol] + ATP [cytosol] + gly-glu-L [extracellular] => ADP [cytosol] + Phosphate [cytosol] + H+ [cytosol] + gly-glu-L [cytosol]. Dipeptide transport via ABC system (gly-glu), encoded by 148814_._10_._peg_._1074 or 148814_._10_._peg_._1076 or 148814_._10_._peg_._1075 or (148814_._10_._peg_._1078 or 148814_._10_._peg_._1219 or 148814_._10_._peg_._1257 or 148814_._10_._peg_._1258).
- H2O [cytosol] + ATP [cytosol] + Ala-Gln [extracellular] => ADP [cytosol] + Phosphate [cytosol] + H+ [cytosol] + Ala-Gln [cytosol]. oligopeptide-transporting ATPase (EC 3.6.3.23, 3.A.1.5.-), encoded by 148814_._10_._peg_._1074 or 148814_._10_._peg_._1076 or 148814_._10_._peg_._1075 or (148814_._10_._peg_._1078 or 148814_._10_._peg_._1219 or 148814_._10_._peg_._1257 or 148814_._10_._peg_._1258).
- H+ [extracellular] + Uracil [extracellular] <=> H+ [cytosol] + Uracil [cytosol]. Uracil permease (EC 2.A.40.-.-), encoded by 148814_._10_._peg_._834.
- H2O [cytosol] + ATP [cytosol] + met-L-ala-L [extracellular] => ADP [cytosol] + Phosphate [cytosol] + H+ [cytosol] + met-L-ala-L [cytosol]. Dipeptide transport via ABC system (met-ala) (EC 3.A.1.5.-), encoded by 148814_._10_._peg_._1074 or 148814_._10_._peg_._1076 or 148814_._10_._peg_._1075 or (148814_._10_._peg_._1078 or 148814_._10_._peg_._1219 or 148814_._10_._peg_._1257 or 148814_._10_._peg_._1258).
- H2O [cytosol] + ATP [cytosol] + gly-asn-L [extracellular] => ADP [cytosol] + Phosphate [cytosol] + H+ [cytosol] + gly-asn-L [cytosol]. Dipeptide transport via ABC system (gly-asn) (EC 3.A.1.5.-), encoded by 148814_._10_._peg_._1074 or 148814_._10_._peg_._1076 or 148814_._10_._peg_._1075 or (148814_._10_._peg_._1078 or 148814_._10_._peg_._1219 or 148814_._10_._peg_._1257 or 148814_._10_._peg_._1258).
- K+ [extracellular] <=> K+ [cytosol]. Potassium uptake (EC 1.A.1.-.-), encoded by 148814_._10_._peg_._1338.
- H2O [cytosol] + ATP [cytosol] + Ala-His [extracellular] => ADP [cytosol] + Phosphate [cytosol] + H+ [cytosol] + Ala-His [cytosol]. oligopeptide-transporting ATPase (EC 3.6.3.23, 3.A.1.5.-), encoded by 148814_._10_._peg_._1074 or 148814_._10_._peg_._1076 or 148814_._10_._peg_._1075 or (148814_._10_._peg_._1078 or 148814_._10_._peg_._1219 or 148814_._10_._peg_._1257 or 148814_._10_._peg_._1258).
- H2O [cytosol] + ATP [cytosol] + Thiamin [extracellular] => ADP [cytosol] + Phosphate [cytosol] + H+ [cytosol] + Thiamin [cytosol]. thiamine transport via ABC system (EC 7.6.2.p), encoded by 148814_._10_._peg_._1105.
- CO2 [extracellular] <=> CO2 [cytosol]. CO2 transporter via diffusion, no gene assigned.
- Ca2+ [extracellular] + H+ [cytosol] => Ca2+ [cytosol] + H+ [extracellular]. calcium transport in/out via proton antiporter (EC 2.A.19.-.-), no gene assigned.
- H+ [extracellular] + Folate [extracellular] => H+ [cytosol] + Folate [cytosol]. folate transport via proton simport, no gene assigned.
- Menaquinone 7 [extracellular] => Menaquinone 7 [cytosol]. Menaquinone transport, no gene assigned.
- H+ [extracellular] + Dextrin [extracellular] => H+ [cytosol] + Dextrin [cytosol]. Dextrin transport in via proton symport, no gene assigned.
- Zn2+ [extracellular] + H+ [cytosol] + K+ [cytosol] => Zn2+ [cytosol] + H+ [extracellular] + K+ [extracellular]. ZN2t4, no gene assigned.
- H2O [cytosol] + ATP [cytosol] + Heme [extracellular] => ADP [cytosol] + Phosphate [cytosol] + Heme [cytosol] + H+ [cytosol]. Heme transport via ABC system, no gene assigned.
- H+ [extracellular] + L-Valine [extracellular] => H+ [cytosol] + L-Valine [cytosol]. L-valine transport in via proton symport, no gene assigned.
- Co2+ [extracellular] => Co2+ [cytosol]. cobalt transport in/out via permease (no H+), no gene assigned.
- H2O [cytosol] + ATP [cytosol] + Spermidine [extracellular] => ADP [cytosol] + Phosphate [cytosol] + H+ [cytosol] + Spermidine [cytosol]. spermidine transport via ABC system (EC 3.6.3.31), no gene assigned.
- Cl- [extracellular] => Cl- [cytosol]. chlorideion transport out via diffusion, no gene assigned.
- Sulfate [extracellular] + H+ [extracellular] => Sulfate [cytosol] + H+ [cytosol]. sulfate transport in via proton symport (EC 2.A.53.-.-), no gene assigned.
- L-Tryptophan [extracellular] + H+ [extracellular] => L-Tryptophan [cytosol] + H+ [cytosol]. L-tryptophan transport in via proton symport (EC 2.A.3.1.-), no gene assigned.
- H+ [extracellular] + GMP [extracellular] => H+ [cytosol] + GMP [cytosol]. GMP transport via proton symport, no gene assigned.
- H+ [extracellular] + ocdca [extracellular] => H+ [cytosol] + ocdca [cytosol]. Octadecanoate transport via proton symport, no gene assigned.
- CoA [extracellular] => CoA [cytosol]. CoA transporter, no gene assigned.
- dGTP [extracellular] => dGTP [cytosol]. Dinucleoside transport (dGTP), no gene assigned.
- NADP [extracellular] => NADP [cytosol]. NADP transporter, no gene assigned.
- H+ [extracellular] + L-Isoleucine [extracellular] => H+ [cytosol] + L-Isoleucine [cytosol]. Branched chain amino acid:H+ symporter (Isoleucine), no gene assigned.
- H2O [cytosol] + ATP [cytosol] + Cobinamide [extracellular] => ADP [cytosol] + Phosphate [cytosol] + H+ [cytosol] + Cobinamide [cytosol]. Cobinamide transport via ABC system (EC 7.6.2.g), no gene assigned.
- H+ [extracellular] + Riboflavin [extracellular] => H+ [cytosol] + Riboflavin [cytosol]. riboflavin transport in via proton symport, no gene assigned.
- NAD [cytosol] + 2.8 H+ [extracellular] + 2-Demethylmenaquinol 8 [cytosol] => NADH [cytosol] + 3.8 H+ [cytosol] + 2-Demethylmenaquinone 8 [cytosol]. NADH dehydrogenase (demethylmenaquinone-8 & 2.8 protons) (EC 1.6.5.3), no gene assigned.
- H+ [extracellular] + 4-Hydroxybenzoate [extracellular] => H+ [cytosol] + 4-Hydroxybenzoate [cytosol]. 4-Hydroxybenzoate transport via proton symport, no gene assigned.
- H2O [cytosol] + ATP [cytosol] + Cu2+ [extracellular] => ADP [cytosol] + Phosphate [cytosol] + Cu2+ [cytosol] + H+ [cytosol]. Copper transport via ABC system, encoded by 148814_._10_._peg_._943.
- H2O [cytosol] + ATP [cytosol] + Cu2+ [cytosol] => ADP [cytosol] + Phosphate [cytosol] + Cu2+ [extracellular] + H+ [cytosol]. Copper-transporting ATPase (EC 3.6.3.-, 3.6.3.4, 3.A.3.-.-), encoded by 148814_._10_._peg_._943.

Genes: 148814_._10_._peg_._1137, 148814_._10_._peg_._524, 148814_._10_._peg_._1139, 148814_._10_._peg_._525, 148814_._10_._peg_._943, 148814_._10_._peg_._1366, 148814_._10_._peg_._589, 148814_._10_._peg_._1074, 148814_._10_._peg_._1076, 148814_._10_._peg_._1075, 148814_._10_._peg_._1078, 148814_._10_._peg_._1219, 148814_._10_._peg_._1257, 148814_._10_._peg_._1258, 148814_._10_._peg_._97, 148814_._10_._peg_._975, 148814_._10_._peg_._206, 148814_._10_._peg_._902, 148814_._10_._peg_._979, 148814_._10_._peg_._980, 148814_._10_._peg_._983, 148814_._10_._peg_._984, 148814_._10_._peg_._981, 148814_._10_._peg_._982, 148814_._10_._peg_._1144, 148814_._10_._peg_._1145, 148814_._10_._peg_._1146, 148814_._10_._peg_._1110, 148814_._10_._peg_._1048, 148814_._10_._peg_._54, 148814_._10_._peg_._432, 148814_._10_._peg_._1233, 148814_._10_._peg_._66, 148814_._10_._peg_._976, 148814_._10_._peg_._1371, 148814_._10_._peg_._183, 148814_._10_._peg_._834, 148814_._10_._peg_._1338, 148814_._10_._peg_._1105